ecModel_batch (SysBioChalmers/EnzymeConstrained_humanModels): Pentose phosphate pathway
Organism: Homo sapiens
90 reactions and 23 genes.

- ATP + deoxyribose -> 2-deoxy-D-ribose-5-phosphate + ADP + H+ in the cytosol. HMR_8074 (EC 2.7.1.15), encoded by BABAM2.
- 2-deoxy-D-ribose-5-phosphate [cytosol] + 0.0034014 prot_Q9Y315 [extracellular] -> acetaldehyde [cytosol] + GAP [cytosol]. (No1), encoded by DERA.
- acetaldehyde [cytosol] + GAP [cytosol] + 0.0034014 prot_Q9Y315 [extracellular] -> 2-deoxy-D-ribose-5-phosphate [cytosol]. (reversible) (No1), encoded by DERA.
- 2-deoxy-D-ribose-5-phosphate -> pmet_HMR_4710_REV in the cytosol. (reversible) (arm), encoded by PGM2 or ST20.
- 1.6751e-07 prot_Q96G03 [extracellular] + pmet_HMR_4710_REV [cytosol] -> 2-deoxy-D-ribose-1-phosphate [cytosol]. (reversible) (No1), encoded by PGM2.
- 2-deoxy-D-ribose-1-phosphate -> pmet_HMR_4710 in the cytosol. (arm), encoded by PGM2 or ST20.
- 1.6751e-07 prot_Q96G03 [extracellular] + pmet_HMR_4710 [cytosol] -> 2-deoxy-D-ribose-5-phosphate [cytosol]. (No1), encoded by PGM2.
- pmet_HMR_4710 [cytosol] + 1.6751e-07 prot_Q9HBF5 [extracellular] -> 2-deoxy-D-ribose-5-phosphate [cytosol]. (No2), encoded by ST20.
- 1.6751e-07 prot_Q9HBF5 [extracellular] + pmet_HMR_4710_REV [cytosol] -> 2-deoxy-D-ribose-1-phosphate [cytosol]. (reversible) (No2), encoded by ST20.
- GAP [cytosol] + sedoheptulose-7-phosphate [cytosol] + 1.443e-05 prot_P37837 [extracellular] -> erythrose-4-phosphate [cytosol] + fructose-6-phosphate [cytosol]. (No1), encoded by TALDO1.
- D-xylulose-5-phosphate + erythrose-4-phosphate -> pmet_HMR_4404 in the cytosol. (arm), encoded by TKTL1 or TKT.
- pmet_HMR_4404 [cytosol] + 1.1933e-05 prot_P51854 [extracellular] -> fructose-6-phosphate [cytosol] + GAP [cytosol]. (No1), encoded by TKTL1.
- fructose-6-phosphate + GAP -> pmet_HMR_4404_REV in the cytosol. (reversible) (arm), encoded by TKTL1 or TKT.
- 1.1933e-05 prot_P51854 [extracellular] + pmet_HMR_4404_REV [cytosol] -> D-xylulose-5-phosphate [cytosol] + erythrose-4-phosphate [cytosol]. (reversible) (No1), encoded by TKTL1.
- D-xylulose-5-phosphate [cytosol] + 3.9124e-08 prot_Q96AT9 [extracellular] -> ribulose-5-phosphate [cytosol]. (No1), encoded by RPE.
- 2 ribulose-5-phosphate [cytosol] + 3.9124e-08 prot_Q96AT9 [extracellular] -> 2 D-xylulose-5-phosphate [cytosol]. Ribulose 5-Phosphate 3-Epimerase (No1), encoded by RPE.
- D-xylulose-5-phosphate + ribose-5-phosphate -> pmet_HMR_4501 in the cytosol. (arm), encoded by TKTL1 or TKT.
- 1.1933e-05 prot_P51854 [extracellular] + pmet_HMR_4501 [cytosol] -> GAP [cytosol] + sedoheptulose-7-phosphate [cytosol]. (No1), encoded by TKTL1.
- GAP + sedoheptulose-7-phosphate -> pmet_HMR_4501_REV in the cytosol. (reversible) (arm), encoded by TKTL1 or TKT.
- 1.1933e-05 prot_P51854 [extracellular] + pmet_HMR_4501_REV [cytosol] -> D-xylulose-5-phosphate [cytosol] + ribose-5-phosphate [cytosol]. (reversible) (No1), encoded by TKTL1.
- 2 D-xylulose-5-phosphate [cytosol] + 3.9124e-08 prot_Q96AT9 [extracellular] -> 2 ribulose-5-phosphate [cytosol]. Ribulose 5-Phosphate 3-Epimerase (reversible) (No1), encoded by RPE.
- ribulose-5-phosphate [cytosol] + 8.0749e-08 prot_P49247 [extracellular] -> ribose-5-phosphate [cytosol]. (reversible) (No1), encoded by RPIA.
- ADP + H+ + ribose-5-phosphate -> ATP + ribose in the cytosol. HMR_4350 (EC 2.7.1.15), encoded by BABAM2.
- ATP + ribose -> ADP + H+ + ribose-5-phosphate in the cytosol. (reversible) (EC 2.7.1.15), encoded by BABAM2.
- ATP + ribose-5-phosphate -> pmet_HMR_4052 in the cytosol. (arm), encoded by PRPS2 or PRPS1.
- pmet_HMR_4052 [cytosol] + 0.00042088 prot_P11908 [extracellular] -> AMP [cytosol] + H+ [cytosol] + PRPP [cytosol]. (No1), encoded by PRPS2.
- pmet_HMR_4052 [cytosol] + 0.00042088 prot_P60891 [extracellular] -> AMP [cytosol] + H+ [cytosol] + PRPP [cytosol]. (No2), encoded by PRPS1.
- ribose-5-phosphate [cytosol] + 8.0749e-08 prot_P49247 [extracellular] -> ribulose-5-phosphate [cytosol]. (No1), encoded by RPIA.
- ribulose-5-phosphate [cytosol] + 3.9124e-08 prot_Q96AT9 [extracellular] -> D-xylulose-5-phosphate [cytosol]. (reversible) (No1), encoded by RPE.
- ribose-5-phosphate -> pmet_HMR_4354_REV in the cytosol. (reversible) (arm), encoded by PGM1 or PGM2.
- 1.6751e-07 prot_P36871 [extracellular] + pmet_HMR_4354_REV [cytosol] -> ribose-1-phosphate [cytosol]. (reversible) (No1), encoded by PGM1.
- ribose-1-phosphate -> pmet_HMR_4354 in the cytosol. (arm), encoded by PGM1 or PGM2.
- 1.6751e-07 prot_P36871 [extracellular] + pmet_HMR_4354 [cytosol] -> ribose-5-phosphate [cytosol]. (No1), encoded by PGM1.
- 1.6751e-07 prot_Q96G03 [extracellular] + pmet_HMR_4354 [cytosol] -> ribose-5-phosphate [cytosol]. (No2), encoded by PGM2.
- 1.6751e-07 prot_Q96G03 [extracellular] + pmet_HMR_4354_REV [cytosol] -> ribose-1-phosphate [cytosol]. (reversible) (No2), encoded by PGM2.
- H+ + NADH + ribose -> pmet_HMR_4841 in the cytosol. (arm), encoded by ALDH3B1 or ALDH1A3.
- 5.2411e-06 prot_P43353 [extracellular] + pmet_HMR_4841 [cytosol] -> NAD+ [cytosol] + ribitol [cytosol]. (No1), encoded by ALDH3B1.
- NAD+ + ribitol -> pmet_HMR_4841_REV in the cytosol. (reversible) (arm), encoded by ALDH3B1 or ALDH1A3.
- 6.132e-06 prot_P43353 [extracellular] + pmet_HMR_4841_REV [cytosol] -> H+ [cytosol] + NADH [cytosol] + ribose [cytosol]. (reversible) (No1), encoded by ALDH3B1.
- 6.132e-06 prot_P47895 [extracellular] + pmet_HMR_4841_REV [cytosol] -> H+ [cytosol] + NADH [cytosol] + ribose [cytosol]. (reversible) (No2), encoded by ALDH1A3.
- 5.2411e-06 prot_P47895 [extracellular] + pmet_HMR_4841 [cytosol] -> NAD+ [cytosol] + ribitol [cytosol]. (No2), encoded by ALDH1A3.
- 1.1933e-05 prot_P29401 [extracellular] + pmet_HMR_4501_REV [cytosol] -> D-xylulose-5-phosphate [cytosol] + ribose-5-phosphate [cytosol]. (reversible) (No2), encoded by TKT.
- ATP + sedoheptulose-7-phosphate -> pmet_HMR_4567_REV in the cytosol. (reversible) (arm), encoded by PFKP or PFKL or PFKM.
- 7.7809e-07 prot_Q01813 [extracellular] + pmet_HMR_4567_REV [cytosol] -> ADP [cytosol] + H+ [cytosol] + sedoheptulose-1,7-bisphosphate [cytosol]. (reversible) (No1), encoded by PFKP.
- ADP + H+ + sedoheptulose-1,7-bisphosphate -> pmet_HMR_4567 in the cytosol. (arm), encoded by PFKP or PFKL or PFKM.
- 7.7809e-07 prot_Q01813 [extracellular] + pmet_HMR_4567 [cytosol] -> ATP [cytosol] + sedoheptulose-7-phosphate [cytosol]. (No1), encoded by PFKP.
- sedoheptulose-7-phosphate + UTP -> pmet_HMR_4568_REV in the cytosol. (reversible) (arm), encoded by PFKP or PFKL or PFKM.
- 7.7809e-07 prot_Q01813 [extracellular] + pmet_HMR_4568_REV [cytosol] -> H+ [cytosol] + sedoheptulose-1,7-bisphosphate [cytosol] + UDP [cytosol]. (reversible) (No1), encoded by PFKP.
- H+ + sedoheptulose-1,7-bisphosphate + UDP -> pmet_HMR_4568 in the cytosol. (arm), encoded by PFKP or PFKL or PFKM.
- 7.7809e-07 prot_Q01813 [extracellular] + pmet_HMR_4568 [cytosol] -> sedoheptulose-7-phosphate [cytosol] + UTP [cytosol]. (No1), encoded by PFKP.
- 7.7809e-07 prot_P17858 [extracellular] + pmet_HMR_4568 [cytosol] -> sedoheptulose-7-phosphate [cytosol] + UTP [cytosol]. (No2), encoded by PFKL.
- 7.7809e-07 prot_P08237 [extracellular] + pmet_HMR_4568 [cytosol] -> sedoheptulose-7-phosphate [cytosol] + UTP [cytosol]. (No3), encoded by PFKM.
- 7.7809e-07 prot_P17858 [extracellular] + pmet_HMR_4568_REV [cytosol] -> H+ [cytosol] + sedoheptulose-1,7-bisphosphate [cytosol] + UDP [cytosol]. (reversible) (No2), encoded by PFKL.
- 7.7809e-07 prot_P08237 [extracellular] + pmet_HMR_4568_REV [cytosol] -> H+ [cytosol] + sedoheptulose-1,7-bisphosphate [cytosol] + UDP [cytosol]. (reversible) (No3), encoded by PFKM.
- 7.7809e-07 prot_P17858 [extracellular] + pmet_HMR_4567 [cytosol] -> ATP [cytosol] + sedoheptulose-7-phosphate [cytosol]. (No2), encoded by PFKL.
- 7.7809e-07 prot_P08237 [extracellular] + pmet_HMR_4567 [cytosol] -> ATP [cytosol] + sedoheptulose-7-phosphate [cytosol]. (No3), encoded by PFKM.
- 7.7809e-07 prot_P17858 [extracellular] + pmet_HMR_4567_REV [cytosol] -> ADP [cytosol] + H+ [cytosol] + sedoheptulose-1,7-bisphosphate [cytosol]. (reversible) (No2), encoded by PFKL.
- 7.7809e-07 prot_P08237 [extracellular] + pmet_HMR_4567_REV [cytosol] -> ADP [cytosol] + H+ [cytosol] + sedoheptulose-1,7-bisphosphate [cytosol]. (reversible) (No3), encoded by PFKM.
- 1.1933e-05 prot_P29401 [extracellular] + pmet_HMR_4501 [cytosol] -> GAP [cytosol] + sedoheptulose-7-phosphate [cytosol]. (No2), encoded by TKT.
- erythrose-4-phosphate [cytosol] + fructose-6-phosphate [cytosol] + 1.443e-05 prot_P37837 [extracellular] -> GAP [cytosol] + sedoheptulose-7-phosphate [cytosol]. (reversible) (No1), encoded by TALDO1.
- 1.1933e-05 prot_P29401 [extracellular] + pmet_HMR_4404_REV [cytosol] -> D-xylulose-5-phosphate [cytosol] + erythrose-4-phosphate [cytosol]. (reversible) (No2), encoded by TKT.
- pmet_HMR_4404 [cytosol] + 1.1933e-05 prot_P29401 [extracellular] -> fructose-6-phosphate [cytosol] + GAP [cytosol]. (No2), encoded by TKT.
- glucose-6-phosphate [endoplasmic reticulum] + NADP+ [endoplasmic reticulum] + 1.1067e-06 prot_P11413 [extracellular] -> glucono-1,5-lactone-6-phosphate [endoplasmic reticulum] + H+ [endoplasmic reticulum] + NADPH [endoplasmic reticulum]. (No1), encoded by G6PD.
- glucono-1,5-lactone-6-phosphate + H2O -> pmet_HMR_4623 in the endoplasmic reticulum. (arm), encoded by H6PD or PGLS.
- pmet_HMR_4623 [endoplasmic reticulum] + 1.8181e-07 prot_O95479 [extracellular] -> 6-phospho-D-gluconate [endoplasmic reticulum] + H+ [endoplasmic reticulum]. (No1), encoded by H6PD.
- 6-phospho-D-gluconate [endoplasmic reticulum] + NADP+ [endoplasmic reticulum] + 3.8052e-06 prot_P52209 [extracellular] -> CO2 [endoplasmic reticulum] + NADPH [endoplasmic reticulum] + ribulose-5-phosphate [endoplasmic reticulum]. (No1), encoded by PGD.
- ribulose-5-phosphate [endoplasmic reticulum] + 8.0749e-08 prot_P49247 [extracellular] -> ribose-5-phosphate [endoplasmic reticulum]. (reversible) (No1), encoded by RPIA.
- ribose-5-phosphate [endoplasmic reticulum] + 8.0749e-08 prot_P49247 [extracellular] -> ribulose-5-phosphate [endoplasmic reticulum]. (No1), encoded by RPIA.
- pmet_HMR_4623 [endoplasmic reticulum] + 1.8181e-07 prot_O95336 [extracellular] -> 6-phospho-D-gluconate [endoplasmic reticulum] + H+ [endoplasmic reticulum]. (No2), encoded by PGLS.
- glucono-1,5-lactone-6-phosphate + H+ + NADH -> pmet_HMR_8653 in the endoplasmic reticulum. (arm), encoded by H6PD or PGLS.
- 1.8181e-07 prot_O95479 [extracellular] + pmet_HMR_8653 [endoplasmic reticulum] -> glucose-6-phosphate [endoplasmic reticulum] + NAD+ [endoplasmic reticulum]. (No1), encoded by H6PD.
- glucose-6-phosphate + NAD+ -> pmet_HMR_8653_REV in the endoplasmic reticulum. (reversible) (arm), encoded by H6PD or PGLS.
- 5.3316e-10 prot_O95479 [extracellular] + pmet_HMR_8653_REV [endoplasmic reticulum] -> glucono-1,5-lactone-6-phosphate [endoplasmic reticulum] + H+ [endoplasmic reticulum] + NADH [endoplasmic reticulum]. (reversible) (No1), encoded by H6PD.
- 1.8181e-07 prot_O95336 [extracellular] + pmet_HMR_8653_REV [endoplasmic reticulum] -> glucono-1,5-lactone-6-phosphate [endoplasmic reticulum] + H+ [endoplasmic reticulum] + NADH [endoplasmic reticulum]. (reversible) (No2), encoded by PGLS.
- 1.8181e-07 prot_O95336 [extracellular] + pmet_HMR_8653 [endoplasmic reticulum] -> glucose-6-phosphate [endoplasmic reticulum] + NAD+ [endoplasmic reticulum]. (No2), encoded by PGLS.
- glucono-1,5-lactone-6-phosphate [cytosol] + H+ [cytosol] + NADPH [cytosol] + 4.8648e-07 prot_P11413 [extracellular] -> glucose-6-phosphate [cytosol] + NADP+ [cytosol]. (No1), encoded by G6PD.
- 3 glucose-6-phosphate [cytosol] + 3 NADP+ [cytosol] + 3.3201e-06 prot_P11413 [extracellular] -> 3 glucono-1,5-lactone-6-phosphate [cytosol] + 3 H+ [cytosol] + 3 NADPH [cytosol]. Glucose 6-Phosphate Dehydrogenase (No1), encoded by G6PD.
- glucono-1,5-lactone-6-phosphate + H2O -> pmet_HMR_4625 in the cytosol. (arm), encoded by H6PD or PGLS.
- 1.8181e-07 prot_O95479 [extracellular] + pmet_HMR_4625 [cytosol] -> 6-phospho-D-gluconate [cytosol] + H+ [cytosol]. (No1), encoded by H6PD.
- 6-phospho-D-gluconate [cytosol] + NADP+ [cytosol] + 3.8052e-06 prot_P52209 [extracellular] -> CO2 [cytosol] + NADPH [cytosol] + ribulose-5-phosphate [cytosol]. (No1), encoded by PGD.
- 6-phospho-D-gluconate + ADP + H+ -> pmet_HMR_4476 in the cytosol. (arm), encoded by SAT1 or SAT2.
- pmet_HMR_4476 [cytosol] + 4.9383e-06 prot_P21673 [extracellular] -> ATP [cytosol] + D-gluconic acid [cytosol]. (No1), encoded by SAT1.
- ATP + D-gluconic acid -> pmet_HMR_4476_REV in the cytosol. (reversible) (arm), encoded by SAT1 or SAT2.
- 4.9383e-06 prot_P21673 [extracellular] + pmet_HMR_4476_REV [cytosol] -> 6-phospho-D-gluconate [cytosol] + ADP [cytosol] + H+ [cytosol]. (reversible) (No1), encoded by SAT1.
- 3 6-phospho-D-gluconate [cytosol] + 3 NADP+ [cytosol] + 1.1416e-05 prot_P52209 [extracellular] -> 3 CO2 [cytosol] + 3 NADPH [cytosol] + 3 ribulose-5-phosphate [cytosol]. Phosphogluconate Dehydrogenase (No1), encoded by PGD.
- 4.9383e-06 prot_Q96F10 [extracellular] + pmet_HMR_4476_REV [cytosol] -> 6-phospho-D-gluconate [cytosol] + ADP [cytosol] + H+ [cytosol]. (reversible) (No2), encoded by SAT2.
- pmet_HMR_4476 [cytosol] + 4.9383e-06 prot_Q96F10 [extracellular] -> ATP [cytosol] + D-gluconic acid [cytosol]. (No2), encoded by SAT2.
- 1.8181e-07 prot_O95336 [extracellular] + pmet_HMR_4625 [cytosol] -> 6-phospho-D-gluconate [cytosol] + H+ [cytosol]. (No2), encoded by PGLS.
- 3 glucono-1,5-lactone-6-phosphate [cytosol] + 3 H2O [cytosol] + 1.8181e-07 prot_O95336 [extracellular] -> 3 6-phospho-D-gluconate [cytosol] + 3 H+ [cytosol]. 6-Phosphogluconolactonase (No1), encoded by PGLS.
- glucose-6-phosphate [cytosol] + NADP+ [cytosol] + 1.1067e-06 prot_P11413 [extracellular] -> glucono-1,5-lactone-6-phosphate [cytosol] + H+ [cytosol] + NADPH [cytosol]. (reversible) (No1), encoded by G6PD.